One subsystem of KBase model GCF_000018325.1, a genome-scale metabolic model of Alkaliphilus oremlandii OhILAs: 44 reactions and 39 genes.
The model file names no subsystems; reactions are grouped by the subsystem or pathway that their identifiers have in BiGG, VMH, KEGG or MetaCyc, so a group may be only a fragment of its pathway.

- ATP + AMP + H+ <=> 2 ADP in the cytosol. ATP:AMP phosphotransferase (EC 2.7.4.3), encoded by CLOS_RS02660.
- H+ + 5'-Phosphoribosyl-4-carboxy-5-aminoimidazole => CO2 + AIR in the cytosol. 1-(5-Phospho-D-ribosyl)-5-amino-4-imidazolecarboxylate carboxy-lyase (EC 4.1.1.21), encoded by (CLOS_RS02775 and CLOS_RS02780) or CLOS_RS02775 or CLOS_RS02780.
- ATP + 5'-Phosphoribosylformylglycinamidine <=> ADP + Phosphate + H+ + AIR in the cytosol. 2-(Formamido)-N1-(5-phosphoribosyl)acetamidine cyclo-ligase (ADP-forming) (EC 6.3.3.1), encoded by CLOS_RS02790.
- H2O + dGMP => Phosphate + Deoxyguanosine in the cytosol. 2'-Deoxyguanosine 5'-monophosphate phosphohydrolase (EC 3.1.3.5), encoded by CLOS_RS04745.
- Phosphate + Deoxyguanosine <=> Guanine + deoxyribose-1-phosphate in the cytosol. Deoxyguanosine:orthophosphate ribosyltransferase (EC 2.4.2.1, 2.4.2.4), encoded by CLOS_RS08175 and CLOS_RS08180 and CLOS_RS09550.
- Phosphate + Guanosine <=> Guanine + Ribose 1-phosphate in the cytosol. guanosine:phosphate alpha-D-ribosyltransferase (EC 2.4.2.1, 2.4.2.15), encoded by CLOS_RS08175 and CLOS_RS08180 and CLOS_RS09550.
- PRPP + Guanine => PPi + H+ + GMP in the cytosol. GMP:diphosphate 5-phospho-alpha-D-ribosyltransferase (EC 2.4.2.22, 2.4.2.7, 2.4.2.8), encoded by CLOS_RS10515 and CLOS_RS06990.
- H2O + GMP => Phosphate + Guanosine in the cytosol. Guanosine 5'-monophosphate phosphohydrolase (EC 3.1.3.5), encoded by CLOS_RS04745.
- ATP + H+ + GMP <=> ADP + GDP in the cytosol. ATP:GMP phosphotransferase (EC 2.7.4.8), encoded by CLOS_RS07335.
- Phosphate + Inosine <=> HYXN + Ribose 1-phosphate in the cytosol. inosine:phosphate alpha-D-ribosyltransferase (EC 2.4.2.1, 2.4.2.15), encoded by CLOS_RS08175 and CLOS_RS08180 and CLOS_RS09550.
- PRPP + HYXN => PPi + H+ + IMP in the cytosol. IMP:diphosphate phospho-D-ribosyltransferase (EC 2.4.2.8), encoded by CLOS_RS10515 and CLOS_RS06990.
- H2O + IMP => Phosphate + Inosine in the cytosol. Inosine 5'-monophosphate phosphohydrolase (EC 3.1.3.5, 3.1.3.99), encoded by CLOS_RS04745.
- H2O + IMP <=> FAICAR in the cytosol. IMP 1,2-hydrolase (decyclizing) (EC 2.1.2.3, 3.5.4.10), encoded by CLOS_RS02800.
- 10-Formyltetrahydrofolate + AICAR <=> Tetrahydrofolate + FAICAR in the cytosol. 10-Formyltetrahydrofolate:5'-phosphoribosyl-5-amino-4-imidazolecarboxamide formyltransferase (EC 2.1.2.3), encoded by CLOS_RS02800.
- 10-Formyltetrahydrofolate + GAR <=> H+ + Tetrahydrofolate + N-Formyl-GAR in the cytosol. 10-Formyltetrahydrofolate:5'-phosphoribosylglycinamide formyltransferase (EC 2.1.2.2), encoded by CLOS_RS02795.
- H2O + ATP + L-Glutamine + N-Formyl-GAR => ADP + Phosphate + L-Glutamate + H+ + 5'-Phosphoribosylformylglycinamidine in the cytosol. 5'-Phosphoribosylformylglycinamide:L-glutamine amido-ligase (ADP-forming) (EC 6.3.5.3), encoded by CLOS_RS11560.
- H2O + NAD + IMP <=> NADH + H+ + XMP in the cytosol. IMP:NAD+ oxidoreductase (EC 1.1.1.205), encoded by CLOS_RS02760.
- H2O + XMP => Phosphate + Xanthosine in the cytosol. Xanthosine 5'-phosphate phosphohydrolase (EC 3.1.3.5), encoded by CLOS_RS04745.
- Phosphate + Xanthosine <=> XAN + Ribose 1-phosphate in the cytosol. Xanthosine:orthophosphate ribosyltransferase (EC 2.4.2.-, 2.4.2.1), encoded by CLOS_RS08175 and CLOS_RS08180 and CLOS_RS09550.
- H2O + NAD + HYXN <=> NADH + H+ + XAN in the cytosol. hypoxanthine:NAD+ oxidoreductase (EC 1.17.1.4), encoded by (CLOS_RS01970 and CLOS_RS01405 and CLOS_RS04540 and CLOS_RS01975) or (CLOS_RS04530 and CLOS_RS01960 and CLOS_RS01400) or (CLOS_RS01395 and CLOS_RS01965 and CLOS_RS04535).
- H2O + NAD + XAN => NADH + H+ + Urate in the cytosol. xanthine:NAD+ oxidoreductase (EC 1.1.1.204, 1.17.1.4), encoded by CLOS_RS04540 and CLOS_RS01975 and CLOS_RS04530 and CLOS_RS01400 and CLOS_RS01405 and CLOS_RS01395 and CLOS_RS01970 and CLOS_RS01960 and CLOS_RS01965 and CLOS_RS04535.
- PRPP + XAN => PPi + H+ + XMP in the cytosol. XMP:pyrophosphate phosphoribosyltransferase (EC 2.4.2.22, 2.4.2.8), encoded by CLOS_RS10515 and CLOS_RS06990.
- H2O + ATP + L-Glutamine + XMP => PPi + AMP + L-Glutamate + 3 H+ + GMP in the cytosol. Xanthosine-5'-phosphate:L-glutamine amido-ligase (AMP-forming) (EC 6.3.5.2), no gene assigned.
- Phosphate + Adenosine <=> Adenine + Ribose 1-phosphate in the cytosol. Adenosine:phosphate alpha-D-ribosyltransferase (EC 2.4.2.1), encoded by CLOS_RS08175 and CLOS_RS08180 and CLOS_RS09550.
- H2O + H+ + Adenine => NH3 + HYXN in the cytosol. Adenine aminohydrolase (EC 3.5.4.2), encoded by CLOS_RS01945 and CLOS_RS01980.
- Phosphate + Deoxyinosine <=> HYXN + deoxyribose-1-phosphate in the cytosol. Deoxyinosine:orthophosphate ribosyltransferase (EC 2.4.2.1, 2.4.2.4), encoded by CLOS_RS08175 and CLOS_RS08180 and CLOS_RS09550.
- Phosphate + Deoxyadenosine <=> Adenine + deoxyribose-1-phosphate in the cytosol. Deoxyadenosine:orthophosphate ribosyltransferase (EC 2.4.2.1), encoded by CLOS_RS08175 and CLOS_RS08180 and CLOS_RS09550.
- PRPP + Adenine => PPi + AMP + H+ in the cytosol. AMP:diphosphate phospho-D-ribosyltransferase (EC 2.4.2.7, 2.4.2.8), encoded by CLOS_RS13960 and CLOS_RS08805.
- GTP + L-Aspartate + IMP => Phosphate + GDP + 2 H+ + Adenylosuccinate in the cytosol. IMP:L-aspartate ligase (GDP-forming) (EC 6.3.4.4), no gene assigned.
- Adenylosuccinate => AMP + Fumarate in the cytosol. N6-(1,2-dicarboxyethyl)AMP AMP-lyase (fumarate-forming) (EC 4.3.2.2), no gene assigned.
- GTP + trdrd => H2O + dGTP + trdox in the cytosol. 2'-Deoxyguanosine 5'-triphosphate:oxydized-thioredoxin 2'-oxidoreductase (EC 1.17.4.2), encoded by CLOS_RS10765 and CLOS_RS05915.
- 5-Hydroxy-2-oxo-4-ureido-2,5-dihydro-1H-imidazole-5-carboxylate => CO2 + (R)-Allantoin in the cytosol. rxn04457, no gene assigned.
- H2O + L-Glutamine + PRPP => PPi + L-Glutamate + H+ + 5-Phosphoribosylamine in the cytosol. 5-phosphoribosylamine:diphosphate phospho-alpha-D-ribosyltransferase (glutamate-amidating) (EC 2.4.2.14), encoded by CLOS_RS02785.
- ATP + Glycine + 5-Phosphoribosylamine => ADP + Phosphate + H+ + GAR in the cytosol. 5-Phospho-D-ribosylamine:glycine ligase (ADP-forming) (EC 6.3.4.13), encoded by CLOS_RS02805.
- H2O + AMP => Phosphate + Adenosine in the cytosol. Adenosine 5'-monophosphate phosphohydrolase (EC 3.1.3.5), encoded by CLOS_RS04745.
- ATP + H+ + dGMP <=> ADP + dGDP in the cytosol. ATP:(d)GMP phosphotransferase (EC 2.7.4.12, 2.7.4.8), encoded by CLOS_RS07335.
- ATP + L-Aspartate + 5'-Phosphoribosyl-4-carboxy-5-aminoimidazole => ADP + Phosphate + H+ + SAICAR in the cytosol. 1-(5-Phosphoribosyl)-5-amino-4-carboxyimidazole:L-aspartate ligase (ADP-forming) (EC 6.3.2.6), encoded by CLOS_RS14205.
- SAICAR => H+ + Fumarate + AICAR in the cytosol. 1-(5'-Phosphoribosyl)-5-amino-4-(N-succinocarboxamide)-imidazole AMP-lyase (EC 4.3.2.2), no gene assigned.
- H2O + ADPribose => AMP + 2 H+ + ribose-5-phosphate in the cytosol. ADPribose ribophosphohydrolase (EC 3.6.1.-, 3.6.1.13, 3.6.1.21), encoded by CLOS_RS08200.
- ATP + GTP <=> AMP + 2 H+ + Guanosine 5'-triphosphate,3'-diphosphate in the cytosol. ATP:GTP 3'-diphosphotransferase (EC 2.7.6.5), encoded by CLOS_RS08800 or (CLOS_RS06180 and CLOS_RS03730).
- ATP + H+ + dAMP <=> ADP + dADP in the cytosol. ATP:dAMP phosphotransferase (EC 2.7.4.11, 2.7.4.3), encoded by CLOS_RS02660.
- H2O + dAMP => Phosphate + Deoxyadenosine in the cytosol. 2'-Deoxyadenosine 5'-monophosphate phosphohydrolase (EC 3.1.3.5), encoded by CLOS_RS04745.
- ATP + CO2 + NH3 <=> ADP + 2 H+ + Carbamoylphosphate in the cytosol. ATP:carbamate phosphotransferase (EC 2.7.2.2), encoded by CLOS_RS11350.
- ATP + trdrd => H2O + dATP + trdox in the cytosol. 2'-Deoxyadenosine 5'-triphosphate:oxydized-thioredoxin 2'-oxidoreductase (EC 1.17.4.2), encoded by CLOS_RS10765 and CLOS_RS05915.

Genes: CLOS_RS10515, CLOS_RS06990, CLOS_RS08175, CLOS_RS08180, CLOS_RS09550, CLOS_RS01970, CLOS_RS01405, CLOS_RS04540, CLOS_RS01975, CLOS_RS04530, CLOS_RS01960, CLOS_RS01400, CLOS_RS01395, CLOS_RS01965, CLOS_RS04535, CLOS_RS02660, CLOS_RS01945, CLOS_RS01980, CLOS_RS04745, CLOS_RS02775, CLOS_RS02780, CLOS_RS10765, CLOS_RS05915, CLOS_RS13960, CLOS_RS08805, CLOS_RS02785, CLOS_RS07335, CLOS_RS14205, CLOS_RS02800, CLOS_RS08200, CLOS_RS02805, CLOS_RS08800, CLOS_RS06180, CLOS_RS03730, CLOS_RS02790, CLOS_RS02760, CLOS_RS11560, CLOS_RS11350, CLOS_RS02795

Subsystem: Purine metabolism